One subsystem of AGORA2 Streptococcus mitis 11 5, a genome-scale metabolic model of Streptococcus mitis 11 5, version 2.01: 15 reactions and 10 genes.

reaction | equation | compartment | EC | gene rule | PMID
S-Adenosyl-L-methionine:zymosterol C-methyltransferase | S-Adenosyl-L-methionine + zymosterol ⇌ S-Adenosyl-L-homocysteine + Fecosterol + H+ | cytosol | - | WP_004256126.1 or D064_RS15390 | -
S-Adenosyl-L-methionine: Cycloartenol Methyltransferase | S-Adenosyl-L-methionine + Cycloartenol ⇌ 24-Methylenecycloartanol + S-Adenosyl-L-homocysteine + H+ | cytosol | - | D064_RS15390 or WP_004256126.1 | -
hydroxycinnamoyl-CoA:anthocyanidin 3,5-diglucoside 5-O-glucoside-6-O-hydroxycinnamoyltransferase | Caffeoyl-CoA + Pelargonidin 3,5-di-beta-D-glucoside ⇌ CoA + H+ + Pelargonidin 3-glucoside 5-caffeoylglucoside | cytosol | - | D064_RS16325 | -
hydroxycinnamoyl-CoA:anthocyanidin 3,5-diglucoside 5-O-glucoside-6-O-hydroxycinnamoyltransferase | Caffeoyl-CoA + Delphinidin 3,5-diglucoside ⇌ CoA + Delphinidin 3-glucoside 5-caffoyl-glucoside + H+ | cytosol | - | D064_RS16325 | -
hydroxycinnamoyl-CoA:anthocyanidin 3,5-diglucoside 5-O-glucoside-6-O-hydroxycinnamoyltransferase | 4-coumaroyl-CoA(4-) + Pelargonidin 3,5-di-beta-D-glucoside ⇌ Pelargonidin 3-O-beta-D-glucoside 5-O-(6-coumaroyl-beta-D-glucoside) + CoA | cytosol | - | D064_RS16325 | -
hydroxycinnamoyl-CoA:anthocyanidin 3,5-diglucoside 5-O-glucoside-6-O-hydroxycinnamoyltransferase | 4-coumaroyl-CoA(4-) + Delphinidin 3,5-diglucoside ⇌ Delphinidin 3-O-beta-D-glucoside 5-O-(6-coumaroyl-beta-D-glucoside) + CoA | cytosol | - | D064_RS16325 | -
hydroxycinnamoyl-CoA:anthocyanidin 3,5-diglucoside 5-O-glucoside-6-O-hydroxycinnamoyltransferase | Caffeoyl-CoA + Cyanin ⇌ Cyanidin 3-glucoside 5-caffeoylglucoside + CoA + H+ | cytosol | - | D064_RS16325 | -
hydroxycinnamoyl-CoA:anthocyanidin 3,5-diglucoside 5-O-glucoside-6-O-hydroxycinnamoyltransferase | 4-coumaroyl-CoA(4-) + Cyanin ⇌ Cyanidin 3-O-beta-D-glucoside 5-O-(6-coumaroyl-beta-D-glucoside) + CoA | cytosol | - | D064_RS16325 | -
(R)-mandelate:NAD+ 2-oxidoreductase | NAD+ + (R)-Mandelate ⇌ Benzoylformate + H+ + NADH | cytosol | - | WP_004254313.1 or D064_RS11580 | -
(R)-(+)-Citronellal:NAD+ Oxidoreductase | H2O + NAD+ + (R)-(+)-Citronellal ⇌ Citronellate + 2 H+ + NADH | cytosol | - | D064_RS11580 or WP_004254313.1 | -
(S)-(-)-Citronellal:NAD+ Oxidoreductase | H2O + NAD+ + (S)-3,7-Dimethyloct-6-enal ⇌ Citronellate + 2 H+ + NADH | cytosol | - | D064_RS11580 or WP_004254313.1 | -
thiomorpholine-3-carboxylate:NADP+ 5,6-oxidoreductase | NADP+ + Thiomorpholine 3-carboxylate ⇌ 3,4-Dehydrothiomorpholine-3-carboxylate + H+ + NADPH | cytosol | - | WP_000915951.1 | -
thiomorpholine-3-carboxylate:NAD+ 5,6-oxidoreductase | NAD+ + Thiomorpholine 3-carboxylate ⇌ 3,4-Dehydrothiomorpholine-3-carboxylate + H+ + NADH | cytosol | - | WP_000915951.1 | -
violaxanthin-neoxanthin isomerase (epoxide-opening) | Violaxanthin ⇌ Neoxanthin | cytosol | - | WP_025172900.1 or WP_004256600.1 or WP_000241543.1 or D064_RS18305 | -
violaxanthin-neoxanthin isomerase (epoxide-opening) | 9-cis-Neoxanthin ⇌ 9-cis-Violaxanthin | cytosol | - | WP_004256600.1 or WP_025172900.1 or WP_000241543.1 or D064_RS18305 | -

Subsystem: Flavonoid, isoflavonoid, and polyphenol metabolism